One subsystem of 1006543.3 (emmamglass/PATHGENN), a genome-scale metabolic model of Staphylococcus aureus subsp. aureus T0131: 16 reactions and 21 genes.
The model file names no subsystems; reactions are grouped by the subsystem or pathway that their identifiers have in BiGG, VMH, KEGG or MetaCyc, so a group may be only a fragment of its pathway.
Identifiers like sac:SACOL1770 are KEGG genes, often of other species, which seem to stand in for this genome's matching genes.

reaction | equation | compartment | EC | gene rule | PMID
Glycerophosphodiester phosphodiesterase (Glycerophosphoethanolamine) | Glycerophosphoethanolamine + H2O → Glycerol-3-phosphate + Aminoethanol + H+ | cytosol | 3.1.4.2, 3.1.4.46 | sac:SACOL1770 or sac:SACOL1130 or sar:SAR0220 or sau:SA0036 or bcf:bcf_13095 or sut:SAT0131_00991 | -
1.1.1.8-RXN | NAD + Glycerol-3-phosphate ⇌ NADH + H+ + Glycerone-phosphate | cytosol | 1.1.1.8, 1.1.1.94 | sam:MW1363 | -
Glycerol-3-Phosphate Dehydrogenase (Nad(P)+)-(Nadp) | NADP + Glycerol-3-phosphate ⇌ NADPH + H+ + Glycerone-phosphate | cytosol | 1.1.1.94 | sam:MW1363 | -
RXN-6841 | FAD + Glycerol-3-phosphate ⇌ Glycerone-phosphate + FADH2 | cytosol | 1.1.5.3, 1.1.99.5 | sau:SA1142 | -
CDPdiacylglycerol:sn-glycerol-3-phosphate 3-phosphatidyltransferase | Glycerol-3-phosphate + CDP-diacylglycerol ⇌ CMP + H+ + Phosphatidylglycerophosphate | cytosol | 2.7.8.5 | sut:SAT0131_01339 | -
Phosphatidylglycerophosphate phosphohydrolase | Phosphatidylglycerophosphate + H2O ⇌ Phosphatidylglycerol + Phosphate | cytosol | 3.1.3.27 | pit:PIN17_A0288 | -
cardiolipin synthase | 2 Phosphatidylglycerol ⇌ Glycerol + Cardiolipin | cytosol | 2.7.8.- | sac:SACOL1351 or sau:SA1891 | -
Phosphatidylglycerol cholinephosphohydrolase | Phosphatidylglycerol + H2O ⇌ H+ + Glycerol-3-phosphate + 1,2-Diacyl-sn-glycerol | cytosol | 3.1.4.3 | sac:SACOL2003 or sam:MW1940 | -
Geranylgeranyl Diphosphate:Sn-Glyceryl Phosphate Geranylgeranyltransferase | Glycerol-3-phosphate + Geranylgeranyl diphosphate → sn-3-O-(Geranylgeranyl)glycerol 1-phosphate + PPi + H+ | cytosol | 2.5.1.41 | mez:Mtc_2486 | -
CTP:sn-glycerol-3-phosphate cytidylyltransferase | CTP + Glycerol-3-phosphate ⇌ CDPglycerol + PPi | cytosol | 2.7.7.39 | sau:SA0597 | -
Phosphatidylethanolamine Ethanolaminephosphohydrolase | H2O + Phosphatidylethanolamine ⇌ Phosphoethanolamine + H+ + 1,2-Diacyl-sn-glycerol | cytosol | 3.1.4.3 | sac:SACOL2003 or sam:MW1940 | -
Phosphatidylethanolamine phosphatidohydrolase | Phosphatidylethanolamine + H2O ⇌ 1,2-diacyl-sn-glycerol 3-phosphate + H+ + Aminoethanol | cytosol | 3.1.4.4 | tbd:Tbd_1474 | -
Phosphatidylcholine phosphatidohydrolase | Lecithin + H2O ⇌ H+ + Choline + 1,2-diacyl-sn-glycerol 3-phosphate | cytosol | 3.1.4.4 | tbd:Tbd_1474 | -
CTP:phosphatidate cytidyltransferase | CTP + 1,2-diacyl-sn-glycerol 3-phosphate ⇌ CDP-diacylglycerol + PPi | cytosol | 2.7.7.41 | sau:SA1104 | -
Sn-Glycero-3-Phosphocholine Glycerophosphohydrolase | Glycerophosphocholine + H2O → Choline + H+ + Glycerol-3-phosphate | cytosol | 3.1.4.2, 3.1.4.46 | sac:SACOL1770 or sac:SACOL1130 or sar:SAR0220 or sau:SA0036 or bcf:bcf_13095 or sut:SAT0131_00991 | -
Phsophatidyl-L-serine carboxy-lyase | ps_BS + H+ ⇌ CO2 + Phosphatidylethanolamine | cytosol | 4.1.1.65 | lbl:LBL_1850 or lst:LSS_02669 or tth:TT_C0815 | -

Subsystem: Glycerophospholipid metabolism